Cysteine and methionine metabolism in an organism or community that the file does not name
Subsystem of modelSbo (franciscozorrilla/Chalmers-iGEM2018), a genome-scale metabolic model of an organism or community that the file does not name. It holds 50 reactions and 42 genes.

- 5-(methylsulfanyl)-2,3-dioxopentyl phosphate + 3 H2O → 4-methylthio-2-oxobutanoate + formate + 6 H+ + phosphate in the cytoplasm. 2,3-diketo-5-methylthio-1-phosphopentane degradation reaction (EC 1.13.11.54, 3.1.3.77), encoded by KQC44279.1 and KQC41774.1. Included by getModelFromHomology
- (2S)-2-isopropyl-3-oxosuccinate + H+ → 4-methyl-2-oxopentanoate + CO2 in the cytoplasm. 2-oxo-4-methyl-3-carboxypentanoate decarboxylation (EC 2.6.1.42), encoded by KQC42840.1 or KQC43370.1. Included by getModelFromHomology
- 2-oxoglutarate + L-leucine ⇌ 4-methyl-2-oxopentanoate + L-glutamate in the cytoplasm. leucine transaminase (EC 2.6.1.42), encoded by KQC42840.1 or KQC43370.1. Included by getModelFromHomology
- 2-oxoadipic acid + L-glutamate ⇌ 2-oxoglutarate + L-2-aminoadipate in the cytoplasm. 2-aminoadipate transaminase (EC 2.6.1.39, 2.6.1.57, 2.6.1.7), encoded by KQC43024.1 or KQC44052.1 or KQC44463.1. Included by getModelFromHomology
- 2-oxoglutarate + L-aspartate ⇌ L-glutamate + oxaloacetate in the cytoplasm. aspartate transaminase (EC 2.6.1.1), encoded by KQC42154.1 or KQC42727.1. Included by getModelFromHomology
- ATP + L-cysteine + L-glutamate → ADP + H+ + L-gamma-glutamyl-L-cysteine + phosphate in the cytoplasm. gamma-glutamylcysteine synthetase (EC 6.3.2.2), encoded by KQC43064.1. Included by getModelFromHomology
- ATP + L-gamma-glutamyl-L-cysteine + L-glycine → ADP + glutathione + H+ + phosphate in the cytoplasm. glutathione synthetase (EC 6.3.2.3), encoded by KQC41182.1. Included by getModelFromHomology
- 2-oxoglutarate + L-isoleucine ⇌ (S)-3-methyl-2-oxopentanoate + L-glutamate in the cytoplasm. isoleucine transaminase (EC 2.6.1.42), encoded by KQC42840.1 or KQC43370.1. Included by getModelFromHomology
- 2-oxoglutarate + L-phenylalanine ⇌ keto-phenylpyruvate + L-glutamate in the cytoplasm. phenylalanine transaminase (EC 2.6.1.39, 2.6.1.57), encoded by KQC44052.1. Included by getModelFromHomology
- 3-(4-hydroxyphenyl)pyruvate + L-glutamate ⇌ 2-oxoglutarate + L-tyrosine in the cytoplasm. tyrosine transaminase (EC 2.6.1.39, 2.6.1.57), encoded by KQC44052.1. Included by getModelFromHomology
- 2-oxoglutarate + erythro-4-hydroxy-L-glutamic acid → 4-hydroxy-2-oxoglutarate + L-glutamate in the cytoplasm. L-erythro-4-hydroxyglutamate:2-oxoglutarate aminotransferase (EC 2.6.1.1), encoded by KQC42154.1 or KQC42727.1. Included by getModelFromHomology
- 2-oxoglutarate + L-valine ⇌ 3-methyl-2-oxobutanoate + L-glutamate in the cytoplasm. valine transaminase (EC 2.6.1.42), encoded by KQC42840.1 or KQC43370.1. Included by getModelFromHomology
- 2-oxoglutarate + L-tryptophan → indole-3-pyruvate + L-glutamate in the cytoplasm. tryptophan transaminase (EC 2.6.1.39, 2.6.1.57), encoded by KQC44052.1. Included by getModelFromHomology
- (S)-malate + NAD ⇌ H+ + NADH + oxaloacetate in the cytoplasm. malate dehydrogenase, cytoplasmic (EC 1.1.1.37), encoded by KQC41252.1 or KQC42707.1 or KQC45029.1. Included by getModelFromHomology
- (2S)-2-isopropyl-3-oxosuccinate + H+ → 4-methyl-2-oxopentanoate + CO2 in the mitochondrion. 2-oxo-4-methyl-3-carboxypentanoate decarboxylation (EC 2.6.1.42), encoded by KQC42840.1 or KQC43370.1. Included by getModelFromHomology
- 2-oxoglutarate + L-leucine ⇌ 4-methyl-2-oxopentanoate + L-glutamate in the mitochondrion. leucine transaminase (EC 2.6.1.42), encoded by KQC42840.1 or KQC43370.1. Included by getModelFromHomology
- L-glutamate + oxaloacetate → 2-oxoglutarate + L-aspartate in the mitochondrion. aspartate transaminase (EC 2.6.1.1), encoded by KQC42154.1 or KQC42727.1. Included by getModelFromHomology
- 2-oxoglutarate + L-isoleucine ⇌ (S)-3-methyl-2-oxopentanoate + L-glutamate in the mitochondrion. isoleucine transaminase (EC 2.6.1.42), encoded by KQC42840.1 or KQC43370.1. Included by getModelFromHomology
- 2-oxoglutarate + L-valine ⇌ 3-methyl-2-oxobutanoate + L-glutamate in the mitochondrion. valine transaminase, mitochondiral (EC 2.6.1.42), encoded by KQC42840.1 or KQC43370.1. Included by getModelFromHomology
- 2-oxoglutarate + erythro-4-hydroxy-L-glutamic acid → 4-hydroxy-2-oxoglutarate + L-glutamate in the mitochondrion. L-erythro-4-hydroxyglutamate:2-oxoglutarate aminotransferase (EC 2.6.1.1), encoded by KQC42154.1 or KQC42727.1. Included by getModelFromHomology
- ATP + L-aspartate → 4-phospho-L-aspartate + ADP in the cytoplasm. aspartate kinase (EC 2.7.2.4), encoded by KQC44364.1. Included by getModelFromHomology
- 4-phospho-L-aspartate + H+ + NADPH → L-aspartate 4-semialdehyde + NADP(+) + phosphate in the cytoplasm. aspartate-semialdehyde dehydrogenase (EC 1.2.1.11), encoded by KQC44820.1. Included by getModelFromHomology
- H+ + L-aspartate 4-semialdehyde + NADH → L-homoserine + NAD in the cytoplasm. homoserine dehydrogenase (NADH) (EC 1.1.1.3), encoded by KQC42848.1. Included by getModelFromHomology
- acetyl-CoA + L-homoserine → CoA + O-acetyl-L-homoserine in the cytoplasm. homoserine O-trans-acetylase (EC 2.3.1.31), encoded by KQC41591.1. Included by getModelFromHomology
- L-cysteine + O-acetyl-L-homoserine → acetate + H+ + L-cystathionine in the cytoplasm. cystathionine gamma-synthase (EC 2.5.1.48), encoded by KQC41692.1 or KQC42079.1 or KQC42858.1. Included by getModelFromHomology
- H2O + L-cystathionine → ammonium + L-homocysteine + pyruvate in the cytoplasm. cystathionine b-lyase (EC 4.4.1.8), encoded by KQC44037.1 or KQC44105.1. Included by getModelFromHomology
- 5-methyltetrahydropteroyltri-L-glutamic acid + L-homocysteine → L-methionine + tetrahydropteroyltri-L-glutamic acid in the cytoplasm. 5-methyltetrahydropteroyltriglutamate-homocysteine S-methyltransferase (EC 2.1.1.14), encoded by KQC44406.1. Included by getModelFromHomology
- ATP + H2O + L-methionine → diphosphate + phosphate + S-adenosyl-L-methionine in the cytoplasm. methionine adenosyltransferase (EC 2.5.1.6), encoded by KQC42287.1 or KQC44508.1. Included by getModelFromHomology
- H+ + S-adenosyl-L-methionine → CO2 + S-adenosylmethioninamine in the cytoplasm. adenosylmethionine decarboxylase (EC 4.1.1.50), encoded by KQC41184.1. Included by getModelFromHomology
- putrescine + S-adenosylmethioninamine → 5'-S-methyl-5'-thioadenosine + H+ + spermidine in the cytoplasm. spermidine synthase (EC 2.5.1.16), encoded by KQC40678.1 or KQC42265.1. Included by getModelFromHomology
- 5'-S-methyl-5'-thioadenosine + phosphate → adenine + S-methyl-5-thio-alpha-D-ribose 1-phosphate in the cytoplasm. 5'-methylthioadenosine phosphorylase (EC 2.4.2.28), encoded by KQC42144.1. Included by getModelFromHomology
- S-adenosylmethioninamine + spermidine → 5'-S-methyl-5'-thioadenosine + H+ + spermine in the cytoplasm. spermine synthase (EC 2.5.1.22), encoded by KQC40678.1 or KQC42265.1. Included by getModelFromHomology
- L-homocysteine + S-adenosyl-L-methionine → H+ + L-methionine + S-adenosyl-L-homocysteine in the cytoplasm. homocysteine S-methyltransferase (EC 2.1.1.10), encoded by KQC40372.1 or KQC42067.1 or KQC42076.1. Included by getModelFromHomology
- H2O + S-adenosyl-L-homocysteine → adenosine + L-homocysteine in the cytoplasm. adenosylhomocysteinase (EC 3.3.1.1), encoded by KQC44354.1. Included by getModelFromHomology
- L-homocysteine + L-serine → H2O + L-cystathionine in the cytoplasm. cystathionine beta-synthase (EC 4.2.1.22), encoded by KQC43740.1 or KQC43868.1. Included by getModelFromHomology
- H2O + L-cystathionine → 2-oxobutanoate + ammonium + L-cysteine in the cytoplasm. cystathionine g-lyase (EC 4.4.1.1), encoded by KQC45748.1. Included by getModelFromHomology
- L-cysteine + O-succinyl-L-homoserine ⇌ H+ + L-cystathionine + succinate in the cytoplasm. O-succinylhomoserine lyase (L-cysteine) (EC 4.4.1.1), encoded by KQC41692.1 or KQC42079.1 or KQC42858.1 or KQC45748.1. Included by getModelFromHomology
- 5-methyltetrahydrofolate + L-homocysteine → H+ + L-methionine + THF in the cytoplasm. methionine synthase (EC 2.1.1.14), encoded by KQC44406.1. Included by getModelFromHomology
- methanethiol + O-acetyl-L-homoserine → acetate + H+ + L-methionine in the cytoplasm. O-acetylhomoserine (thiol)-lyase (EC 2.5.1.47, 2.5.1.49), encoded by KQC42387.1. Included by getModelFromHomology
- hydrogen sulfide + O-acetyl-L-homoserine → acetate + H+ + L-homocysteine in the cytoplasm. O-acetylhomoserine (thiol)-lyase (EC 2.5.1.47, 2.5.1.49), encoded by KQC42387.1. Included by getModelFromHomology
- H+ + L-aspartate 4-semialdehyde + NADPH → L-homoserine + NADP(+) in the cytoplasm. homoserine dehydrogenase (NADP) (EC 1.1.1.3), encoded by KQC42848.1. Included by getModelFromHomology
- hydrogen sulfide + O-acetyl-L-serine → acetate + H+ + L-cysteine in the cytoplasm. cysteine synthase (EC 2.5.1.47, 2.5.1.49), encoded by KQC42387.1. Included by getModelFromHomology
- L-serine → ammonium + pyruvate in the cytoplasm. L-serine deaminase (EC 4.3.1.17, 4.3.1.19), encoded by KQC43360.1 or KQC45318.1. Included by getModelFromHomology
- L-threonine → 2-oxobutanoate + ammonium in the cytoplasm. L-threonine deaminase (EC 4.3.1.17, 4.3.1.19), encoded by KQC43360.1 or KQC45318.1. Included by getModelFromHomology
- (S)-malate + NAD ⇌ H+ + NADH + oxaloacetate in the mitochondrion. malate dehydrogenase (EC 1.1.1.37), encoded by KQC41252.1 or KQC42707.1 or KQC45029.1. Included by getModelFromHomology
- (S)-malate + NAD ⇌ H+ + NADH + oxaloacetate in the peroxisome. malate dehydrogenase, peroxisomal (EC 1.1.1.37), encoded by KQC41252.1 or KQC42707.1 or KQC45029.1. Included by getModelFromHomology
- 2-oxoglutarate + L-aspartate ⇌ L-glutamate + oxaloacetate in the peroxisome. aspartate transaminase (EC 2.6.1.1), encoded by KQC42154.1 or KQC42727.1. Included by getModelFromHomology
- 3-(4-hydroxyphenyl)pyruvate + L-glutamate → 2-oxoglutarate + L-tyrosine in the peroxisome. tyrosine transaminase (EC 2.6.1.1), encoded by KQC42154.1 or KQC42727.1. Included by getModelFromHomology
- 2-oxoglutarate + erythro-4-hydroxy-L-glutamic acid → 4-hydroxy-2-oxoglutarate + L-glutamate in the peroxisome. L-erythro-4-hydroxyglutamate:2-oxoglutarate aminotransferase (EC 2.6.1.1), encoded by KQC42154.1 or KQC42727.1. Included by getModelFromHomology
- nicotinamide ribose + phosphate → alpha-D-ribose 1-phosphate(2-) + H+ + nicotinamide in the cytoplasm. purine-nucleoside phosphorylase (EC 2.4.2.1, 2.4.2.28, 3.2.2.3), encoded by KQC44600.1 and KQC42144.1 and KQC42311.1. Included by getModelFromHomology